One subsystem of Alcanivorax-pacificus (paromita98/RECONSTRUCTION-OF-GENOME-SCALE-METABOLIC-MODEL), a genome-scale metabolic model of Isoalcanivorax pacificus: 3 reactions.

1. Cysteine hydrogen-sulfide-lyase (adding HCN), EC 4.4.1.9
   HCN + Cysteine <=> H+ + H2S + L-3-Cyanoalanine  (cytosol)
   KEGG R02846, R03524; MetaNetX MNXR107771

2. L-cysteine hydrogen-sulfide-lyase (adding HCN), EC 4.4.1.9
   L-Cysteine + HCN => H+ + H2S + L-3-Cyanoalanine  (cytosol)
   KEGG R02846, R03524; MetaNetX MNXR107771

3. Cysteine hydrogen-sulfide-lyase (adding HCN), EC 4.4.1.9
   HCN + D-Cysteine => H+ + H2S + L-3-Cyanoalanine  (cytosol)

Subsystem: cyanide detoxification I